De Novo Triacylglycerol Biosynthesis TG(14:1(9Z)/14:1(9Z)/20:3(8Z,11Z,14Z)) (SMP0064352, PW065362)

Organism: Mus musculus
Category: Metabolite Pathway / Metabolic
Propagated by homology from SMP0032526

Summary:
A triglyceride (TG, triacylglycerol, TAG, or triacylglyceride) is an ester derived from glycerol and three fatty acids. Triglycerides are the main constituents of body fat in humans and other animals, as well as vegetable fat. They are also present in the blood to enable the bidirectional transference of adipose fat and blood glucose from the liver, and are a major component of human skin oils (Wikipedia). De novo biosynthesis of triglycerides is also known as the phosphatidic acid pathway, and it is mainly associated with the liver and adipose tissue. All membrane-localized enzymes are coloured dark green in the image. First, dihydroxyacetone phosphate (or glycerone phosphate) from glycolysis is used by the cytosolic enzyme glycerol-3-phosphate dehydrogenase [NAD(+)] to synthesize sn-glycerol 3-phosphate. Second, the mitochondrial outer membrane enzyme glycerol-3-phosphate acyltransferase esterifies an acyl-group to the sn-1 position of sn-glycerol 3-phosphate to form 1-acyl-sn-glycerol 3-phosphate (lysophosphatidic acid or LPA). The next three steps are localized to the endoplasmic reticulum membrane. The enzyme 1-acyl-sn-glycerol-3-phosphate acyltransferase converts LPA into phosphatidic acid (1,2-diacyl-sn-glycerol 3-phosphate) by esterifying an acyl-group to the sn-2 position of the glycerol backbone. Next, magnesium-dependent phosphatidate phosphatase catalyzes the conversion of phosphatidic acid into diacylglycerol. Last, the enzyme diacylglycerol O-acyltransferase synthesizes triacylglycerol from diacylglycerol and a fatty acyl-CoA.

Reactions:
1. NADH + Dihydroxyacetone phosphate + Hydrogen Ion => NAD + Glycerol 3-phosphate; catalysed by Glycerol-3-phosphate dehydrogenase [NAD(+)], cytoplasmic (Gpd1)
2. Myristoleoyl-CoA + Glycerol 3-phosphate => Coenzyme A + LPA(14:1(9Z)/0:0); catalysed by Glycerol-3-phosphate acyltransferase 1, mitochondrial (Gpam)
3. Transport: LPA(14:1(9Z)/0:0) [Mitochondrial Outer Membrane] => LPA(14:1(9Z)/0:0) [Endoplasmic Reticulum Membrane]
4. Myristoleoyl-CoA + LPA(14:1(9Z)/0:0) => Coenzyme A + PA(14:1(9Z)/14:1(9Z)); catalysed by 1-acyl-sn-glycerol-3-phosphate acyltransferase beta (Agpat2)
5. Water + PA(14:1(9Z)/14:1(9Z)) => DG(14:1(9Z)/14:1(9Z)/0:0) + Phosphate; catalysed by Phosphatidate phosphatase LPIN1 (Lpin1)
6. DG(14:1(9Z)/14:1(9Z)/0:0) + Dihomo-gamma-Linolenoyl-CoA => Coenzyme A + TG(14:1(9Z)/14:1(9Z)/20:3(8Z,11Z,14Z)); catalysed by Diacylglycerol O-acyltransferase 1 (Dgat1)

Linked pathways:
Glycolysis via Dihydroxyacetone phosphate

Proteins:
Diacylglycerol O-acyltransferase 1 (Dgat1, Q9Z2A7); Glycerol-3-phosphate acyltransferase 1, mitochondrial (Gpam, Q61586); Phosphatidate phosphatase LPIN1 (Lpin1, Q91ZP3); 1-acyl-sn-glycerol-3-phosphate acyltransferase beta (Agpat2, Q8K3K7); Glycerol-3-phosphate dehydrogenase [NAD(+)], cytoplasmic (Gpd1, P13707)

Metabolites:
Coenzyme A; DG(14:1(9Z)/14:1(9Z)/0:0); Dihomo-gamma-Linolenoyl-CoA; Dihydroxyacetone phosphate; Glycerol 3-phosphate; Hydrogen Ion; LPA(14:1(9Z)/0:0); Myristoleoyl-CoA; NAD; NADH; PA(14:1(9Z)/14:1(9Z)); Phosphate; TG(14:1(9Z)/14:1(9Z)/20:3(8Z,11Z,14Z)); Water

References:
PMID 8944226, PMID 3027100, PMID 3755721, PMID 3015943, PMID 11792863, PMID 11138012, PMID 16141072